Reactions with no subsystem in Nostoc punctiforme (part 2 of 2)
Subsystem of Nostoc-punctiforme (paromita98/RECONSTRUCTION-OF-GENOME-SCALE-METABOLIC-MODEL), a genome-scale metabolic model of Nostoc punctiforme. It holds 203 reactions and 84 genes.

94. CoA transporter (rxn10832_c0)
   CoA [extracellular space] <-> CoA [cytosol]
   Genes: NC_010628_1_2706401_2708119

95. ATP phosphohydrolase (polar-amino-acid-importing) (rxn10862_c0), EC 3.6.3.21
   H2O [cytosol] + ATP [cytosol] + Glycine [extracellular space] -> Phosphate [cytosol] + H+ [cytosol] + ADP [cytosol] + Glycine [cytosol]
   Genes: NC_010628_1_3435248_3434127

96. ATP phosphohydrolase (polar-amino-acid-importing) (rxn10883_c0), EC 3.6.3.21
   H2O [cytosol] + ATP [cytosol] + L-Serine [extracellular space] -> Phosphate [cytosol] + H+ [cytosol] + ADP [cytosol] + L-Serine [cytosol]
   Genes: NC_010628_1_3435248_3434127 or NC_010628_1_6288685_6287984 or NC_010628_1_6291206_6290460 or NC_010628_1_6293748_6292828 or NC_010628_1_7810860_7811585

97. rxn11140 (rxn11140_c0)
   H2O [cytosol] + ATP [cytosol] + Maltodextrin [extracellular space] -> Phosphate [cytosol] + H+ [cytosol] + ADP [cytosol] + Maltodextrin [cytosol]
   Genes: NC_010628_1_5538907_5537783 or NC_010628_1_6766852_6767982 or NC_010628_1_7336655_7335300

98. ammonia transporter (rxn11158_c0)
   H+ [extracellular space] + NH3 [extracellular space] -> H+ [cytosol] + NH3 [cytosol]
   Genes: NC_010628_1_4092547_4091252

99. transport of fumarate [extraorganism-cytosol](secondary symport) (rxn12423_c0)
   H+ [extracellular space] + Fumarate [periplasm] <-> H+ [cytosol] + Fumarate [cytosol]
   Genes: NC_010628_1_3797942_3799393 or NC_010628_1_6036670_6035435

100. Transport of dicarboxylates, extracellular (rxn05561_c0), EC 2.A.56.-.-
   2 H+ [extracellular space] + Fumarate [extracellular space] <-> 2 H+ [cytosol] + Fumarate [cytosol]
   Genes: NC_010628_1_3797942_3799393 or NC_010628_1_6036670_6035435

101. FUMt3 (rxn10901_c0)
   Fumarate [cytosol] + H+ [extracellular space] -> H+ [cytosol] + Fumarate [extracellular space]
   Genes: NC_010628_1_3797942_3799393 or NC_010628_1_6036670_6035435

102. transport of no3- [extraorganism-cytosol](secondary symport) (rxn12431_c0)
   H+ [extracellular space] + Nitrate [periplasm] <-> H+ [cytosol] + Nitrate [cytosol]
   Genes: NC_010628_1_1880715_1879279

103. nitrate transport in via proton symport (rxn05627_c0)
   Nitrate [extracellular space] + H+ [extracellular space] <-> H+ [cytosol] + Nitrate [cytosol]
   Genes: NC_010628_1_1880715_1879279

104. NO3t3 (rxn10977_c0)
   Nitrate [cytosol] + H+ [extracellular space] -> H+ [cytosol] + Nitrate [extracellular space]
   Genes: NC_010628_1_1880715_1879279

105. nitrate-transporting ATPase (rxn05171_c0), EC 3.6.3.26, 7.3.2.e
   H2O [cytosol] + ATP [cytosol] + Nitrate [extracellular space] -> Phosphate [cytosol] + H+ [cytosol] + ADP [cytosol] + Nitrate [cytosol]
   Genes: NC_010628_1_1878988_1876748 or NC_010628_1_2904707_2902764 or NC_010628_1_2907115_2905754
   MetaNetX MNXR101991

106. transport of benzoate [periplasm-cytosol](secondary symport) irreversible (rxn12435_c0)
   H+ [extracellular space] + Benzoate [extracellular space] <-> H+ [cytosol] + Benzoate [cytosol]
   Genes: NC_010628_1_6036670_6035435

107. transport of fe+2 [extraorganism-cytosol](secondary symport) (rxn12504_c0)
   H+ [extracellular space] + Fe2+ [periplasm] -> H+ [cytosol] + Fe2+ [cytosol]
   Genes: NC_010628_1_3390893_3389646 or NC_010628_1_3869017_3869769

108. Transport of Fe2+ (rxn08473_c0)
   H+ [extracellular space] + Fe2+ [extracellular space] <-> H+ [cytosol] + Fe2+ [cytosol]
   Genes: NC_010628_1_3390893_3389646 or NC_010628_1_3869017_3869769
   MetaNetX MNXR99501

109. iron (Fe+2) transport out via proton antiport (periplasm) (rxn08474_c0)
   Fe2+ [cytosol] + H+ [extracellular space] -> H+ [cytosol] + Fe2+ [extracellular space]
   Genes: NC_010628_1_3390893_3389646 or NC_010628_1_3869017_3869769
   MetaNetX MNXR99506

110. iron (II) transport via ABC system (rxn05555_c0)
   H2O [cytosol] + ATP [cytosol] + Fe2+ [extracellular space] -> Phosphate [cytosol] + H+ [cytosol] + ADP [cytosol] + Fe2+ [cytosol]
   Genes: NC_010628_1_1769438_1766838 or NC_010628_1_3393806_3395197 or NC_010628_1_3432233_3430503 or NC_010628_1_459168_458101 or NC_010628_1_4686946_4685978 or NC_010628_1_5538907_5537783 or NC_010628_1_6101424_6102413 or NC_010628_1_6645766_6647418

111. Glycerol transport via proton symport (rxn12529_c0)
   H+ [extracellular space] + Glycerol [extracellular space] -> H+ [cytosol] + Glycerol [cytosol]
   Genes: NC_010628_1_6584522_6583119

112. Xylitol transport via proton symport (rxn12532_c0)
   H+ [extracellular space] + Xylitol [extracellular space] <-> H+ [cytosol] + Xylitol [cytosol]
   Genes: NC_010628_1_6584522_6583119

113. Mannitol transport via proton symport (rxn12587_c0)
   H+ [extracellular space] + D-Mannitol [extracellular space] <-> H+ [cytosol] + D-Mannitol [cytosol]
   Genes: NC_010628_1_6584522_6583119

114. Cellobiose transport via proton symport (rxn12598_c0)
   H+ [extracellular space] + CELB [extracellular space] <-> H+ [cytosol] + CELB [cytosol]
   Genes: NC_010628_1_6584522_6583119

115. NADP transporter (rxn13360_c0)
   NADP [cytosol] <-> NADP [extracellular space]
   Genes: NC_010628_1_1959422_1960801

116. NADH-Ubiquinone Oxidoreductase (Na+ translocating) (rxn13753_c0)
   H+ [cytosol] + NADH [cytosol] + 2 Na+ [cytosol] + Ubiquinone-8 [cytosol] -> NAD [cytosol] + 2 Na+ [extracellular space] + Ubiquinol-8 [cytosol]
   Genes: NC_010628_1_2179936_2176880 or NC_010628_1_3098990_3102121 or NC_010628_1_5041388_5044462 or NC_010628_1_6036670_6035435 or NC_010628_1_6117297_6116578 or NC_010628_1_7781512_7782591

117. 4-Aminobutyrate transport via ABC system (rxn13794_c0)
   H2O [cytosol] + ATP [cytosol] + GABA [extracellular space] -> Phosphate [cytosol] + H+ [cytosol] + ADP [cytosol] + GABA [cytosol]
   Genes: NC_010628_1_4937946_4937185 or NC_010628_1_5538907_5537783

118. D-mannose transport via ABC system (rxn13849_c0)
   H2O [cytosol] + ATP [cytosol] + D-Mannose [extracellular space] -> Phosphate [cytosol] + H+ [cytosol] + ADP [cytosol] + D-Mannose [cytosol]
   Genes: NC_010628_1_7336655_7335300 or NC_010628_1_7593193_7595025

119. D-mannitol transport via ABC system (rxn13853_c0)
   H2O [cytosol] + ATP [cytosol] + D-Mannitol [extracellular space] -> Phosphate [cytosol] + H+ [cytosol] + ADP [cytosol] + D-Mannitol [cytosol]
   Genes: NC_010628_1_6766852_6767982

120. Deoxycholate transporter (rxn43262_c0)
   H+ [cytosol] + Deoxycholate [cytosol] <-> H+ [extracellular space] + Deoxycholate [extracellular space]
   Genes: NC_010628_1_2179936_2176880 or NC_010628_1_4624066_4625358 or NC_010628_1_5041388_5044462 or NC_010628_1_6903766_6902465

121. H2Ot5 (rxn05319_c0)
   H2O [extracellular space] <-> H2O [cytosol]
   MetaNetX MNXR98641

122. CO2 transporter via diffusion (rxn05467_c0)
   CO2 [extracellular space] <-> CO2 [cytosol]
   MetaNetX MNXR96810

123. O2 transport via diffusion (rxn05468_c0)
   O2 [extracellular space] <-> O2 [cytosol]
   MetaNetX MNXR102090

124. 5-Methylthio-D-ribose transport in/out via proton symport (rxn05481_c0)
   H+ [extracellular space] + 5-Methylthio-D-ribose [extracellular space] <-> H+ [cytosol] + 5-Methylthio-D-ribose [cytosol]

125. (R)-Propane-1,2-diol transport via diffusion (extracellular to periplasm) (rxn07919_c0)
   (R)-1,2-Propanediol [cytosol] <-> (R)-1,2-Propanediol [extracellular space]
   MetaNetX MNXR94683

126. (S)-Propane-1,2-diol transport via diffusion (extracellular to periplasm) (rxn07921_c0)
   1,2-Propanediol [cytosol] <-> 1,2-Propanediol [extracellular space]

127. acetaldehyde transport via diffusion (extracellular to periplasm) (rxn08032_c0)
   Acetaldehyde [cytosol] <-> Acetaldehyde [extracellular space]

128. Cyanide transport via diffusion (extracellular to periplasm) (rxn08276_c0)
   HCN [cytosol] <-> HCN [extracellular space]

129. Dimethyl sulfoxide transport via diffusion (extracellular to periplasm) (rxn08358_c0)
   DMSO [cytosol] <-> DMSO [extracellular space]
   MetaNetX MNXR97533

130. Dimethyl sulfide transport via diffusion (extracellular to periplasm) (rxn08359_c0)
   Methyl sulfide [cytosol] <-> Methyl sulfide [extracellular space]

131. ethanol transport via diffusion (extracellular to periplasm) (rxn08428_c0)
   Ethanol [cytosol] <-> Ethanol [extracellular space]
   MetaNetX MNXR97980

132. formaldehyde transport via diffusion (extracellular to periplasm) (rxn08461_c0)
   Formaldehyde [cytosol] <-> Formaldehyde [extracellular space]

133. Glyceraldehyde transport via diffusion (extracellular to periplasm) (rxn08635_c0)
   D-Glyceraldehyde [cytosol] <-> D-Glyceraldehyde [extracellular space]

134. hydrogen peroxide transport via diffusion (external) (rxn08685_c0)
   H2O2 [cytosol] <-> H2O2 [extracellular space]
   MetaNetX MNXR98640

135. h2s transport (periplasm) (rxn08689_c0)
   H+ [cytosol] + H2S [cytosol] <-> H+ [extracellular space] + H2S [extracellular space]
   MetaNetX MNXR100494

136. hydrogen transport via diffusion (extracellular to periplasm) (rxn08691_c0)
   H2 [cytosol] <-> H2 [extracellular space]

137. Indole transport via diffusion (extracellular to periplasm) (rxn08751_c0)
   indol [cytosol] <-> indol [extracellular space]
   MetaNetX MNXR100836

138. molybdate transport via diffusion (extracellular to periplasm) (rxn08956_c0)
   Molybdate [cytosol] <-> Molybdate [extracellular space]

139. nitrious oxide transport via diffusion (extracellular to periplasm) (rxn08966_c0)
   Nitrous oxide [cytosol] <-> Nitrous oxide [extracellular space]

140. nitric oxide transport via diffusion (extracellular to periplasm) (rxn09008_c0)
   NO [cytosol] <-> NO [extracellular space]

141. propanal transport via diffusion (extracellular to periplasm) (rxn09169_c0)
   Propanal [cytosol] <-> Propanal [extracellular space]

142. Trimethylamine N-oxide transport via diffusion (extracellular to periplasm) (rxn09317_c0)
   (CH3)3NO [cytosol] <-> (CH3)3NO [extracellular space]

143. Methanethiol Transport (rxn10470_c0)
   MTTL [extracellular space] <-> MTTL [cytosol]

144. Methane Transport (rxn10471_c0)
   Methane [extracellular space] <-> Methane [cytosol]
   MetaNetX MNXR96664

145. CO transporter via diffusion (rxn10480_c0)
   CO [cytosol] + H+ [extracellular space] <-> H+ [cytosol] + CO [extracellular space]
   MetaNetX MNXR96863

146. Methanol diffusion (rxn10570_c0)
   Methanol [extracellular space] <-> Methanol [cytosol]
   MetaNetX MNXR101464

147. Nitrogen exchange, diffusion (rxn10577_c0)
   N2 [extracellular space] <-> N2 [cytosol]

148. Ex16 (rxn31154_c0)
   hn [extracellular space] <-> hn [cytosol]

149. TrnRxn_cpd03662 (rxn39175_c0)
   n-Butanol [cytosol] <-> n-Butanol [extracellular space]

150. Acetone diffusion (rxn90022_c0)
   Acetone [cytosol] <-> Acetone [extracellular space]

151. rxn90023_c0
   1,3-Propanediol [cytosol] <-> 1,3-Propanediol [extracellular space]

152. Butyrate transport via proton symport, reversible (rxn05683_c0)
   H+ [extracellular space] + Butyrate [extracellular space] <-> H+ [cytosol] + Butyrate [cytosol]

153. Heme transport via ABC system (rxn05148_c0)
   H2O [cytosol] + ATP [cytosol] + Heme [extracellular space] -> Phosphate [cytosol] + H+ [cytosol] + ADP [cytosol] + Heme [cytosol]
   Genes: NC_010628_1_3393806_3395197

154. heme-transporting ATPase (rxn09115_c0), EC 3.6.3.41
   H2O [cytosol] + ATP [cytosol] + Heme [cytosol] -> Phosphate [cytosol] + H+ [cytosol] + ADP [cytosol] + Heme [extracellular space]
   Genes: NC_010628_1_3393806_3395197

155. zinc transport via ABC system (rxn05150_c0), EC 3.A.1.15.-, 7.2.2.s
   H2O [cytosol] + ATP [cytosol] + Zn2+ [extracellular space] -> Phosphate [cytosol] + H+ [cytosol] + ADP [cytosol] + Zn2+ [cytosol]
   Genes: NC_010628_1_1769438_1766838 or NC_010628_1_2079416_2077431 or NC_010628_1_5047176_5045188 or NC_010628_1_6046214_6048031 or NC_010628_1_6101424_6102413
   MetaNetX MNXR105281

156. Zn2+-exporting ATPase (rxn09388_c0), EC 3.6.3.5, 7.2.2.j
   H2O [cytosol] + ATP [cytosol] + Zn2+ [cytosol] -> Phosphate [cytosol] + H+ [cytosol] + ADP [cytosol] + Zn2+ [extracellular space]
   Genes: NC_010628_1_1769438_1766838 or NC_010628_1_2079416_2077431 or NC_010628_1_5047176_5045188 or NC_010628_1_6046214_6048031 or NC_010628_1_6101424_6102413
   MetaNetX MNXR105277

157. zinc (Zn+2) transport out via proton antiport (periplasm) (rxn09389_c0)
   Zn2+ [cytosol] + 2 H+ [extracellular space] <-> 2 H+ [cytosol] + Zn2+ [extracellular space]
   Genes: NC_010628_1_2179936_2176880 or NC_010628_1_3390959_3389664 or NC_010628_1_3869017_3869769 or NC_010628_1_5041388_5044462 or NC_010632_1_152065_155100
   MetaNetX MNXR105278

158. ATP phosphohydrolase (polar-amino-acid-importing) (rxn05151_c0), EC 3.6.3.21
   H2O [cytosol] + ATP [cytosol] + L-Lysine [extracellular space] -> Phosphate [cytosol] + H+ [cytosol] + ADP [cytosol] + L-Lysine [cytosol]
   Genes: NC_010628_1_3552030_3551293 or NC_010628_1_3552157_3553659 or NC_010628_1_7809479_7810156 or NC_010628_1_7810860_7811585
   MetaNetX MNXR101265

159. L-lysine transport out via proton antiport reversible (rxn05305_c0)
   L-Lysine [cytosol] + H+ [extracellular space] -> H+ [cytosol] + L-Lysine [extracellular space]
   Genes: NC_010628_1_3797942_3799393 or NC_010628_1_6903766_6902465

160. Lysine transporter (rxn08854_c0)
   L-Lysine [extracellular space] + H+ [extracellular space] <-> H+ [cytosol] + L-Lysine [cytosol]
   Genes: NC_010628_1_3797942_3799393 or NC_010628_1_6903766_6902465
   MetaNetX MNXR101266

161. ATP phosphohydrolase (polar-amino-acid-importing) (rxn05154_c0), EC 3.6.3.21, 3.A.1.3.-
   H2O [cytosol] + ATP [cytosol] + L-Arginine [extracellular space] -> Phosphate [cytosol] + H+ [cytosol] + ADP [cytosol] + L-Arginine [cytosol]
   Genes: NC_010628_1_3552030_3551293 or NC_010628_1_3552157_3553659 or NC_010628_1_7809479_7810156 or NC_010628_1_7810860_7811585
   MetaNetX MNXR95952

162. Arginine symporter (rxn05303_c0)
   L-Arginine [extracellular space] + H+ [extracellular space] <-> H+ [cytosol] + L-Arginine [cytosol]
   Genes: NC_010628_1_3797942_3799393 or NC_010628_1_6903766_6902465

163. L-arginine transport out via proton antiport (cytoplasm to periplasm) (rxn08154_c0)
   L-Arginine [cytosol] + H+ [extracellular space] -> H+ [cytosol] + L-Arginine [extracellular space]
   Genes: NC_010628_1_3797942_3799393 or NC_010628_1_6903766_6902465

164. ornithine transport via ABC system (rxn05156_c0), EC 3.6.3.21
   H2O [cytosol] + ATP [cytosol] + Ornithine [extracellular space] -> Phosphate [cytosol] + H+ [cytosol] + ADP [cytosol] + Ornithine [cytosol]
   Genes: NC_010628_1_3552015_3551287 or NC_010628_1_3552157_3553659
   MetaNetX MNXR102222

165. Arginine permease (rxn05628_c0)
   Ornithine [extracellular space] + H+ [extracellular space] <-> H+ [cytosol] + Ornithine [cytosol]
   Genes: NC_010628_1_3797942_3799393

166. ornithine mitochondrial transport via proton antiport (rxn09731_c0)
   Ornithine [cytosol] + H+ [extracellular space] -> H+ [cytosol] + Ornithine [extracellular space]
   Genes: NC_010628_1_3797942_3799393

167. monosaccharide-transporting ATPase (rxn05160_c0), EC 3.6.3.17
   H2O [cytosol] + ATP [cytosol] + D-Ribose [extracellular space] -> Phosphate [cytosol] + H+ [cytosol] + ADP [cytosol] + D-Ribose [cytosol]
   Genes: NC_010628_1_5860658_5859180 or NC_010628_1_6587168_6585618
   MetaNetX MNXR104034

168. D-ribose transport out via ABC system (rxn05644_c0), EC 3.A.1.2.-
   H2O [cytosol] + ATP [cytosol] + D-Ribose [cytosol] -> Phosphate [cytosol] + H+ [cytosol] + ADP [cytosol] + D-Ribose [extracellular space]
   Genes: NC_010628_1_5860658_5859180 or NC_010628_1_6587168_6585618

169. ATP phosphohydrolase (polar-amino-acid-importing) (rxn05164_c0), EC 3.6.3.21
   H2O [cytosol] + ATP [cytosol] + L-Histidine [extracellular space] -> Phosphate [cytosol] + H+ [cytosol] + ADP [cytosol] + L-Histidine [cytosol]
   Genes: NC_010628_1_3435248_3434127 or NC_010628_1_3552030_3551293 or NC_010628_1_3552157_3553659 or NC_010628_1_7809479_7810156 or NC_010628_1_7810860_7811585
   MetaNetX MNXR100644

170. HISt2 (rxn05299_c0)
   L-Histidine [extracellular space] + H+ [extracellular space] <-> H+ [cytosol] + L-Histidine [cytosol]
   Genes: NC_010628_1_3797942_3799393 or NC_010628_1_6903766_6902465

171. L-histidine transport in via proton antiport (vacuolar) (rxn13314_c0)
   L-Histidine [cytosol] + H+ [extracellular space] -> H+ [cytosol] + L-Histidine [extracellular space]
   Genes: NC_010628_1_3797942_3799393 or NC_010628_1_6903766_6902465

172. Cobalt-ABC transport (rxn05166_c0)
   H2O [cytosol] + ATP [cytosol] + Co2+ [extracellular space] -> Phosphate [cytosol] + H+ [cytosol] + ADP [cytosol] + Co2+ [cytosol]
   Genes: NC_010628_1_2079416_2077431 or NC_010628_1_3393482_3395239 or NC_010628_1_5047176_5045188

173. Cobalt (Co+2) ABC transporter (periplasm) (rxn08239_c0)
   H2O [cytosol] + ATP [cytosol] + Co2+ [cytosol] -> Phosphate [cytosol] + H+ [cytosol] + ADP [cytosol] + Co2+ [extracellular space]
   Genes: NC_010628_1_2079416_2077431 or NC_010628_1_3393482_3395239 or NC_010628_1_5047176_5045188

174. cobalt (Co+2) transport out via proton antiport (periplasm) (rxn08240_c0)
   Co2+ [cytosol] + 2 H+ [extracellular space] <-> 2 H+ [cytosol] + Co2+ [extracellular space]
   Genes: NC_010628_1_3390959_3389664 or NC_010628_1_3869017_3869769 or NC_010632_1_152065_155100

175. L-arabinose transport via ABC system (rxn05173_c0)
   H2O [cytosol] + ATP [cytosol] + L-Arabinose [extracellular space] -> Phosphate [cytosol] + H+ [cytosol] + ADP [cytosol] + L-Arabinose [cytosol]
   Genes: NC_010628_1_5860646_5859180 or NC_010628_1_6587168_6585618 or NC_010628_1_7336655_7335300

176. L-arabinose transport via proton symport (rxn05500_c0)
   L-Arabinose [extracellular space] + H+ [extracellular space] <-> H+ [cytosol] + L-Arabinose [cytosol]
   Genes: NC_010628_1_6584522_6583119 or NC_010628_1_6903766_6902465

177. L-arabinose transport via proton antiport (periplasm) (rxn08141_c0)
   L-Arabinose [cytosol] + H+ [extracellular space] -> H+ [cytosol] + L-Arabinose [extracellular space]
   Genes: NC_010628_1_6584522_6583119 or NC_010628_1_6903766_6902465

178. nickel transport via ABC system (rxn05174_c0), EC 3.6.3.24, 7.2.2.i
   H2O [cytosol] + ATP [cytosol] + Ni2+ [extracellular space] -> Phosphate [cytosol] + H+ [cytosol] + ADP [cytosol] + Ni2+ [cytosol]
   Genes: NC_010628_1_2079416_2077431 or NC_010628_1_3393482_3395239 or NC_010628_1_5047176_5045188 or NC_010628_1_7593181_7594119

179. Nickle (Ni+2) ABC transporter (periplasm) (rxn08989_c0)
   H2O [cytosol] + ATP [cytosol] + Ni2+ [cytosol] -> Phosphate [cytosol] + H+ [cytosol] + ADP [cytosol] + Ni2+ [extracellular space]
   Genes: NC_010628_1_2079416_2077431 or NC_010628_1_3393482_3395239 or NC_010628_1_5047176_5045188 or NC_010628_1_7593181_7594119

180. nickle (Ni+2) transport out via proton antiport (periplasm) (rxn08990_c0)
   Ni2+ [cytosol] + 2 H+ [extracellular space] <-> 2 H+ [cytosol] + Ni2+ [extracellular space]
   Genes: NC_010628_1_3390959_3389664 or NC_010628_1_3869017_3869769 or NC_010632_1_152065_155100

181. ATP phosphohydrolase (polar-amino-acid-importing) (rxn05237_c0), EC 3.6.3.21
   H2O [cytosol] + ATP [cytosol] + L-Cysteine [extracellular space] -> Phosphate [cytosol] + H+ [cytosol] + ADP [cytosol] + L-Cysteine [cytosol]
   Genes: NC_010628_1_6350991_6351644 or NC_010628_1_7810860_7811585
   MetaNetX MNXR97025

182. L-cysteine export via ABC system (cytoplasm to periplasm) (rxn08280_c0)
   H2O [cytosol] + ATP [cytosol] + L-Cysteine [cytosol] -> Phosphate [cytosol] + H+ [cytosol] + ADP [cytosol] + L-Cysteine [extracellular space]
   Genes: NC_010628_1_6350991_6351644 or NC_010628_1_7810860_7811585
   MetaNetX MNXR97026

183. L-cysteine reversible transport via proton symport (rxn09690_c0)
   H+ [extracellular space] + L-Cysteine [extracellular space] <-> H+ [cytosol] + L-Cysteine [cytosol]
   Genes: NC_010628_1_5041388_5044462
   MetaNetX MNXR97027

184. calcium efflux  via ABC system (rxn05513_c0), EC 3.6.3.-, 3.6.3.8, 7.2.2.h
   H2O [cytosol] + ATP [cytosol] + Ca2+ [cytosol] -> Phosphate [cytosol] + H+ [cytosol] + ADP [cytosol] + Ca2+ [extracellular space]
   Genes: NC_010628_1_2079416_2077431 or NC_010628_1_5047176_5045188 or NC_010628_1_7640115_7637308
   MetaNetX MNXR96435

185. calcium transport in/out via proton antiporter (rxn05514_c0), EC 2.A.19.-.-
   2 H+ [extracellular space] + Ca2+ [cytosol] <-> 2 H+ [cytosol] + Ca2+ [extracellular space]
   Genes: NC_010628_1_7781524_7782600 or NC_010628_1_7904080_7905624

186. calcium transport via ABC system (rxn10447_c0), EC 3.6.3.-
   H2O [cytosol] + ATP [cytosol] + Ca2+ [extracellular space] -> Phosphate [cytosol] + H+ [cytosol] + ADP [cytosol] + Ca2+ [cytosol]
   Genes: NC_010628_1_2079416_2077431 or NC_010628_1_5047176_5045188 or NC_010628_1_7640115_7637308
   MetaNetX MNXR96434

187. calcium / sodium antiporter (1:1) (rxn08188_c0)
   3 Na+ [extracellular space] + Ca2+ [cytosol] -> 3 Na+ [cytosol] + Ca2+ [extracellular space]
   Genes: NC_010628_1_7781524_7782600 or NC_010628_1_7904080_7905624

188. Cadmium-translocating P-type ATPase (rxn05516_c0), EC 3.6.3.3, 3.6.3.46, 3.A.3.-.-
   H2O [cytosol] + ATP [cytosol] + Cd2+ [cytosol] -> Phosphate [cytosol] + H+ [cytosol] + ADP [cytosol] + Cd2+ [extracellular space]
   Genes: NC_010628_1_1769438_1766838 or NC_010628_1_2079416_2077431 or NC_010628_1_5047176_5045188 or NC_010628_1_649555_647588 or NC_010628_1_7640118_7637317

189. cadmium (Cd+2) transport out via proton antiport (periplasm) (rxn08196_c0)
   H+ [extracellular space] + Cd2+ [cytosol] <-> H+ [cytosol] + Cd2+ [extracellular space]
   Genes: NC_010628_1_3390959_3389664 or NC_010628_1_3869017_3869769 or NC_010628_1_7781512_7782591 or NC_010632_1_152065_155100

190. cadmium transport in via ABC system (rxn10453_c0)
   H2O [cytosol] + ATP [cytosol] + Cd2+ [extracellular space] -> Phosphate [cytosol] + H+ [cytosol] + ADP [cytosol] + Cd2+ [cytosol]
   Genes: NC_010628_1_1769438_1766838 or NC_010628_1_2079416_2077431 or NC_010628_1_5047176_5045188 or NC_010628_1_649555_647588 or NC_010628_1_7640118_7637317

191. Copper-transporting ATPase (rxn05528_c0), EC 3.6.3.-, 3.6.3.4, 3.A.3.-.-
   H2O [cytosol] + ATP [cytosol] + Cu2+ [cytosol] -> Phosphate [cytosol] + H+ [cytosol] + ADP [cytosol] + Cu2+ [extracellular space]
   Genes: NC_010628_1_1769420_1766835 or NC_010628_1_2079416_2077431 or NC_010628_1_5047176_5045188 or NC_010628_1_612379_610031
   MetaNetX MNXR96950

192. copper transport out via proton antiport (rxn08275_c0)
   H+ [extracellular space] + Cu2+ [cytosol] <-> H+ [cytosol] + Cu2+ [extracellular space]
   Genes: NC_010628_1_2179936_2176880 or NC_010628_1_3390959_3389664 or NC_010628_1_3869017_3869769 or NC_010628_1_5041388_5044462 or NC_010632_1_152065_155100

193. Copper transport via ABC system (rxn10481_c0)
   H2O [cytosol] + ATP [cytosol] + Cu2+ [extracellular space] -> Phosphate [cytosol] + H+ [cytosol] + ADP [cytosol] + Cu2+ [cytosol]
   Genes: NC_010628_1_1769420_1766835 or NC_010628_1_2079416_2077431 or NC_010628_1_5047176_5045188 or NC_010628_1_612379_610031

194. formate transport in via proton symport (rxn05559_c0)
   H+ [extracellular space] + Formate [extracellular space] <-> H+ [cytosol] + Formate [cytosol]
   Genes: NC_010628_1_1878952_1876712

195. formate transport out via proton antiport (rxn10860_c0)
   Formate [cytosol] + H+ [extracellular space] -> H+ [cytosol] + Formate [extracellular space]
   Genes: NC_010628_1_1878952_1876712

196. oxalate formate antiporter (rxn27362_c0)
   Formate [cytosol] + H+ [extracellular space] + Oxalate [extracellular space] <-> H+ [cytosol] + Oxalate [cytosol] + Formate [extracellular space]
   Genes: NC_010628_1_1878952_1876712

197. nitrite transport in via proton symport, reversible (rxn05625_c0)
   H+ [extracellular space] + Nitrite [extracellular space] <-> H+ [cytosol] + Nitrite [cytosol]
   Genes: NC_010628_1_1880715_1879279

198. nitrite transport out via proton antiport (rxn05626_c0)
   Nitrite [cytosol] + H+ [extracellular space] -> H+ [cytosol] + Nitrite [extracellular space]
   Genes: NC_010628_1_1880715_1879279
   MetaNetX MNXR101985

199. Transport of succinate, extracellular (rxn05654_c0), EC 2.A.56.-.-
   2 H+ [extracellular space] + Succinate [extracellular space] <-> 2 H+ [cytosol] + Succinate [cytosol]
   Genes: NC_010628_1_3797942_3799393 or NC_010628_1_6036670_6035435

200. succinate transport out via proton antiport (periplasm) (rxn09270_c0)
   Succinate [cytosol] + H+ [extracellular space] -> H+ [cytosol] + Succinate [extracellular space]
   Genes: NC_010628_1_3797942_3799393 or NC_010628_1_6036670_6035435

201. Succinate transport via ABC system (rxn10138_c0)
   H2O [cytosol] + ATP [cytosol] + Succinate [extracellular space] -> Phosphate [cytosol] + H+ [cytosol] + ADP [cytosol] + Succinate [cytosol]
   Genes: NC_010628_1_3432233_3430503

202. Lactose transport via proton aniport (periplasm) (rxn08779_c0)
   H+ [extracellular space] + LACT [cytosol] -> H+ [cytosol] + LACT [extracellular space]
   Genes: NC_010628_1_6584522_6583119

203. Lactose transport via proton symport (periplasm) (rxn08781_c0)
   H+ [extracellular space] + LACT [extracellular space] <-> H+ [cytosol] + LACT [cytosol]
   Genes: NC_010628_1_6584522_6583119